# Carbon metabolism - Chlamydia trachomatis L2/434/Bu(f)
KEGG pathway ctlf01200
Organism: Chlamydia trachomatis L2/434/Bu(f) (Prokaryotes > Bacteria > Chlamydiota > Chlamydia)
Projected from a reference pathway through KEGG orthologs, so not all of it need apply to this organism.
Class: Pathway map

Carbon metabolism is the most basic aspect of life. This map presents an overall view of central carbon metabolism, where the number of carbons is shown for each compound denoted by a circle, excluding a cofactor (CoA, CoM, THF, or THMPT) that is replaced by an asterisk. The map contains carbon utilization pathways of glycolysis (map00010), pentose phosphate pathway (map00030), and citrate cycle (map00020), and six known carbon fixation pathways (map00710 and map00720) as well as some pathways of methane metabolism (map00680). The six carbon fixation pathways are: (1) reductive pentose phosphate cycle (Calvin cycle) in plants and cyanobacteria that perform oxygenic photosynthesis, (2) reductive citrate cycle in photosynthetic green sulfur bacteria and some chemolithoautotrophs, (3) 3-hydroxypropionate bi-cycle in photosynthetic green nonsulfur bacteria, two variants of 4-hydroxybutyrate pathways in Crenarchaeota called (4) hydroxypropionate-hydroxybutyrate cycle and (5) dicarboxylate-hydroxybutyrate cycle, and (6) reductive acetyl-CoA pathway in methanogenic bacteria.

Pentose phosphate pathway (Pentose phosphate cycle) (module M00004, complete in this genome)
(1) beta-D-Glucose 6-phosphate => D-Glucono-1,5-lactone 6-phosphate. beta-D-Glucose 6-phosphate + NADP+ <=> D-Glucono-1,5-lactone 6-phosphate + NADPH + H+ (R02736, EC 1.1.1.363, 1.1.1.49). Catalysed by glucose-6-phosphate 1-dehydrogenase: CTLFINAL_02305. Alternatively: beta-D-Glucose 6-phosphate + NAD+ <=> D-Glucono-1,5-lactone 6-phosphate + NADH + H+ (R10907, EC 1.1.1.363). Catalysed by glucose-6-phosphate 1-dehydrogenase: CTLFINAL_02305.
(2) D-Glucono-1,5-lactone 6-phosphate => 6-Phospho-D-gluconate. D-Glucono-1,5-lactone 6-phosphate + H2O <=> 6-Phospho-D-gluconate (R02035, EC 3.1.1.31). Catalysed by 6-phosphogluconolactonase: CTLFINAL_02310.
(3) 6-Phospho-D-gluconate => D-Ribulose 5-phosphate. 6-Phospho-D-gluconate + NADP+ <=> D-Ribulose 5-phosphate + CO2 + NADPH + H+ (R01528, EC 1.1.1.44). Catalysed by 6-phosphogluconate dehydrogenase: CTLFINAL_01685. Alternatively: 6-Phospho-D-gluconate + NAD+ <=> D-Ribulose 5-phosphate + CO2 + NADH + H+ (R10221, EC 1.1.1.343). Catalysed by 6-phosphogluconate dehydrogenase: CTLFINAL_01685.
(4) D-Ribulose 5-phosphate <=> D-Xylulose 5-phosphate (R01529, EC 5.1.3.1). Catalysed by ribulose-phosphate 3-epimerase: CTLFINAL_01980.
(5) From the product of step 3: D-Ribulose 5-phosphate <=> D-Ribose 5-phosphate. D-Ribose 5-phosphate <=> D-Ribulose 5-phosphate (R01056, EC 5.3.1.6). Catalysed by ribose 5-phosphate isomerase A: CTLFINAL_02445.
(6) D-Ribose 5-phosphate + D-Xylulose 5-phosphate <=> Sedoheptulose 7-phosphate + D-Glyceraldehyde 3-phosphate. Sedoheptulose 7-phosphate + D-Glyceraldehyde 3-phosphate <=> D-Ribose 5-phosphate + D-Xylulose 5-phosphate (R01641, EC 2.2.1.1). Catalysed by transketolase: CTLFINAL_00640.
(7) Sedoheptulose 7-phosphate + D-Glyceraldehyde 3-phosphate <=> D-Erythrose 4-phosphate + D-Fructose 6-phosphate (R08575, EC 2.2.1.2). Catalysed by transaldolase: CTLFINAL_02950.
(8) D-Erythrose 4-phosphate + D-Xylulose 5-phosphate <=> D-Fructose 6-phosphate + D-Glyceraldehyde 3-phosphate. D-Fructose 6-phosphate + D-Glyceraldehyde 3-phosphate <=> D-Erythrose 4-phosphate + D-Xylulose 5-phosphate (R01067, EC 2.2.1.1). Catalysed by transketolase: CTLFINAL_00640.
(9) D-Fructose 6-phosphate <=> alpha-D-Glucose 6-phosphate. alpha-D-Glucose 6-phosphate <=> D-Fructose 6-phosphate (R13199, EC 5.3.1.9). Catalysed by glucose-6-phosphate isomerase: pgi (CTLFINAL_03310).
(10) alpha-D-Glucose 6-phosphate <=> beta-D-Glucose 6-phosphate (R02739, EC 5.3.1.9). Catalysed by glucose-6-phosphate isomerase: pgi.

Glycolysis, core module involving three-carbon compounds (module M00002, complete in this genome)
(1) Glycerone phosphate <=> D-Glyceraldehyde 3-phosphate. D-Glyceraldehyde 3-phosphate <=> Glycerone phosphate (R01015, EC 5.3.1.1). Catalysed by triosephosphate isomerase (TIM): CTLFINAL_03035.
(2) D-Glyceraldehyde 3-phosphate <=> 3-Phospho-D-glyceroyl phosphate. D-Glyceraldehyde 3-phosphate + Orthophosphate + NAD+ <=> 3-Phospho-D-glyceroyl phosphate + NADH + H+ (R01061, EC 1.2.1.12). Catalysed by glyceraldehyde 3-phosphate dehydrogenase (phosphorylating): CTLFINAL_04005.
(3) 3-Phospho-D-glyceroyl phosphate <=> 3-Phospho-D-glycerate. ATP + 3-Phospho-D-glycerate <=> ADP + 3-Phospho-D-glyceroyl phosphate (R01512, EC 2.7.2.3). Catalysed by phosphoglycerate kinase: pgk (CTLFINAL_00330).
(4) 3-Phospho-D-glycerate <=> 2-Phospho-D-glycerate. 2-Phospho-D-glycerate <=> 3-Phospho-D-glycerate (R01518, EC 5.4.2.11). Catalysed by 2,3-bisphosphoglycerate-dependent phosphoglycerate mutase: CTLFINAL_00485.
(5) 2-Phospho-D-glycerate <=> Phosphoenolpyruvate. 2-Phospho-D-glycerate <=> Phosphoenolpyruvate + H2O (R00658, EC 4.2.1.11). Catalysed by enolase 1/2/3: CTLFINAL_04435.
(6) Phosphoenolpyruvate => Pyruvate. ATP + Pyruvate <=> ADP + Phosphoenolpyruvate (R00200, EC 2.7.1.40). Catalysed by pyruvate kinase: CTLFINAL_03060.

Reductive pentose phosphate cycle (Calvin cycle) (module M00165, partly present)
(1) CO2 + D-Ribulose 1,5-bisphosphate => 3-Phospho-D-glycerate. Reaction R00024. No gene is listed for this step.
(2) 3-Phospho-D-glycerate <=> 3-Phospho-D-glyceroyl phosphate. Reaction R01512 (pgk), as in step 3 of module M00002.
(3) 3-Phospho-D-glyceroyl phosphate <=> D-Glyceraldehyde 3-phosphate. Reaction R01061 (CTLFINAL_04005), as in step 2 of module M00002.
(4) D-Glyceraldehyde 3-phosphate <=> Glycerone phosphate. Reaction R01015 (CTLFINAL_03035), as in step 1 of module M00002.
(5) D-Glyceraldehyde 3-phosphate + Glycerone phosphate <=> D-Fructose 1,6-bisphosphate. D-Fructose 1,6-bisphosphate <=> Glycerone phosphate + D-Glyceraldehyde 3-phosphate (R01068, EC 4.1.2.13). Catalysed by fructose-bisphosphate aldolase, class I: CTLFINAL_02455.
(6) D-Fructose 1,6-bisphosphate => D-Fructose 6-phosphate. Reaction R00762. No gene is listed for this step.
(7) D-Fructose 6-phosphate + D-Glyceraldehyde 3-phosphate <=> D-Erythrose 4-phosphate + D-Xylulose 5-phosphate. Reaction R01067 (CTLFINAL_00640), as in step 8 of module M00004.
(8) D-Erythrose 4-phosphate + Glycerone phosphate => Sedoheptulose 1,7-bisphosphate. Sedoheptulose 1,7-bisphosphate <=> Glycerone phosphate + D-Erythrose 4-phosphate (R01829, EC 4.1.2.13). Catalysed by fructose-bisphosphate aldolase, class I: CTLFINAL_02455.
(9) From the product of step 7: D-Erythrose 4-phosphate + D-Fructose 6-phosphate <=> Sedoheptulose 7-phosphate + D-Glyceraldehyde 3-phosphate. Reaction R08575 (CTLFINAL_02950), as in step 7 of module M00004.
(10) From the product of step 8: Sedoheptulose 1,7-bisphosphate => Sedoheptulose 7-phosphate. Reaction R01845. No gene is listed for this step.
(11) Sedoheptulose 7-phosphate + D-Glyceraldehyde 3-phosphate <=> D-Ribose 5-phosphate + D-Xylulose 5-phosphate. Reaction R01641 (CTLFINAL_00640), as in step 6 of module M00004.
(12) D-Ribose 5-phosphate <=> D-Ribulose 5-phosphate. Reaction R01056 (CTLFINAL_02445), as in step 5 of module M00004.
(13) From the product of step 11: D-Xylulose 5-phosphate <=> D-Ribulose 5-phosphate. Reaction R01529 (CTLFINAL_01980), as in step 4 of module M00004.
(14) D-Ribulose 5-phosphate => D-Ribulose 1,5-bisphosphate. Reaction R01523. No gene is listed for this step.

Further reactions
* Acetyl-CoA => Malonyl-CoA. ATP + Acetyl-CoA + HCO3- <=> ADP + Orthophosphate + Malonyl-CoA (R00742, EC 6.4.1.2). Catalysed by acetyl-CoA carboxylase, biotin carboxylase subunit: CTLFINAL_01995; acetyl-CoA carboxylase carboxyl transferase subunit alpha: CTLFINAL_02715; acetyl-CoA carboxylase carboxyl transferase subunit beta: CTLFINAL_02850; acetyl-CoA carboxylase biotin carboxyl carrier protein: CTLFINAL_01990.
* Succinate <=> Fumarate. Quinone + Succinate <=> Hydroquinone + Fumarate (R02164, EC 1.3.5.1). Catalysed by succinate dehydrogenase flavoprotein subunit: CTLFINAL_04460; succinate dehydrogenase iron-sulfur subunit: sdhB (CTLFINAL_04455).
* Oxaloacetate <=> (S)-Malate. (S)-Malate + NAD+ <=> Oxaloacetate + NADH + H+ (R00342, EC 1.1.1.37). Catalysed by malate dehydrogenase: CTLFINAL_03300.
* Succinate <=> Succinyl-CoA. ATP + Succinate + CoA <=> ADP + Orthophosphate + Succinyl-CoA (R00405, EC 6.2.1.5). Catalysed by succinyl-CoA synthetase alpha subunit: CTLFINAL_01045; succinyl-CoA synthetase beta subunit: sucC (CTLFINAL_01040).
* D-Fructose 6-phosphate => D-Fructose 1,6-bisphosphate. ATP + D-Fructose 6-phosphate <=> ADP + D-Fructose 1,6-bisphosphate (R00756, EC 2.7.1.11). Catalysed by 6-phosphofructokinase 1: CTLFINAL_02405.
* Glycine => L-Serine. 5,10-Methylenetetrahydrofolate + Glycine + H2O <=> Tetrahydrofolate + L-Serine (R00945, EC 2.1.2.1). Catalysed by glycine hydroxymethyltransferase: CTLFINAL_03600.
* Glycine => Ammonia. Glycine + Tetrahydrofolate + NAD+ <=> 5,10-Methylenetetrahydrofolate + Ammonia + CO2 + NADH + H+ (R01221, EC 1.4.1.27). Catalysed by dihydrolipoyl dehydrogenase: CTLFINAL_04275; glycine cleavage system H protein: CTLFINAL_02795.
* 10-Formyltetrahydrofolate => 5,10-Methenyltetrahydrofolate. 5,10-Methenyltetrahydrofolate + H2O <=> 10-Formyltetrahydrofolate + H+ (R01655, EC 3.5.4.9). Catalysed by methylenetetrahydrofolate dehydrogenase (NADP+) / methenyltetrahydrofolate cyclohydrolase: CTLFINAL_01765.
* 5,10-Methenyltetrahydrofolate => 5,10-Methylenetetrahydrofolate. 5,10-Methylenetetrahydrofolate + NADP+ <=> 5,10-Methenyltetrahydrofolate + NADPH (R01220, EC 1.5.1.5). Catalysed by methylenetetrahydrofolate dehydrogenase (NADP+) / methenyltetrahydrofolate cyclohydrolase: CTLFINAL_01765.
* Dihydrolipoylprotein => Lipoylprotein. Dihydrolipoylprotein + NAD+ <=> Lipoylprotein + NADH + H+ (R03815, EC 1.8.1.4). Catalysed by dihydrolipoyl dehydrogenase: CTLFINAL_04275.
* Pyruvate => Acetyl-CoA. Pyruvate + CoA + NAD+ <=> Acetyl-CoA + CO2 + NADH + H+ (R00209, EC 1.2.1.104). Catalysed by pyruvate dehydrogenase E1 component subunit alpha: CTLFINAL_02610; pyruvate dehydrogenase E1 component subunit beta: CTLFINAL_02615; dihydrolipoyl dehydrogenase: CTLFINAL_04275; pyruvate dehydrogenase E2 component (dihydrolipoyllysine-residue acetyltransferase): CTLFINAL_02620.
* 2-Oxoglutarate => Succinyl-CoA. 2-Oxoglutarate + CoA + NAD+ <=> Succinyl-CoA + CO2 + NADH + H+ (R08549, EC 1.2.1.105). Catalysed by 2-oxoglutarate dehydrogenase E1 component: CTLFINAL_01640; dihydrolipoyl dehydrogenase: CTLFINAL_04275; 2-oxoglutarate dehydrogenase E2 component (dihydrolipoamide succinyltransferase): CTLFINAL_01645, CTLFINAL_03425.
* alpha-D-Glucose 6-phosphate <=> beta-D-Fructose 6-phosphate (R02740, EC 5.3.1.9). Catalysed by glucose-6-phosphate isomerase: pgi.

Modules complete in this genome
* Glycolysis, core module involving three-carbon compounds (M00002)
* Pentose phosphate pathway (Pentose phosphate cycle) (M00004)
* Pentose phosphate pathway, oxidative phase, glucose-6P => ribulose-5P (M00006)
* Pentose phosphate pathway, non-oxidative phase, fructose-6P => ribose-5P (M00007)
* Pyruvate oxidation, pyruvate => acetyl-CoA (M00307)
